Phospholipid Biosynthesis CL(15:0cycw5/18:1(9Z)/17:0cycw7/17:0cycw7) (SMP0001186, PW001170)

Organism: Escherichia coli
Category: Metabolite Pathway / Metabolic

Description:
Phospholipids are membrane components in E. coli. The major phospholipids of E. coli are phosphatidylethanolamine, phosphatidylglycerol, and cardiolipin. All phospholipids contain sn-glycerol-3-phosphate esterified with fatty acids at the sn-1 and sn-2 positions. The reaction starts from a glycerone phosphate (dihydroxyacetone phosphate) produced in glycolysis. The glycerone phosphate is transformed into an sn-glycerol 3-phosphate (glycerol 3 phosphate) by NADPH-driven glycerol-3-phosphate dehydrogenase. sn-Glycerol 3-phosphate is transformed to a 1-acyl-sn-glycerol 3-phosphate (lysophosphatidic acid). This can be achieved by an sn-glycerol-3-phosphate acyltransferase that interacts either with a long-chain acyl-CoA or with an acyl-[acp]. The 1-acyl-sn-glycerol 3-phosphate is transformed into a 1,2-diacyl-sn-glycerol 3-phosphate (phosphatidic acid) through a 1-acylglycerol-3-phosphate O-acyltransferase. This compound is then converted into a CPD-diacylglycerol through a CTP phosphatidate cytididyltransferase. CPD-diacylglycerol can be transformed either into an L-1-phosphatidylserine or an L-1-phosphatidylglycerol-phosphate through a phosphatidylserine synthase or a phosphatidylglycerophosphate synthase, respectively. The L-1-phosphatidylserine transforms into L-1-phosphatidylethanolamine through a phosphatidylserine decarboxylase. On the other hand, L-1-phosphatidylglycerol-phosphate gets transformed into an L-1-phosphatidyl-glycerol through a phosphatidylglycerophosphatase. These 2 products combine to produce a cardiolipin and an ethanolamine. The L-1 phosphatidyl-glycerol can also interact with cardiolipin synthase resulting in a glycerol and a cardiolipin.

Reactions:
1. Dihydroxyacetone phosphate + Hydrogen Ion + NADPH => NADP + Glycerol 3-phosphate; enzyme: glycerol-3-phosphate dehydrogenase (aerobic) (gpsA); EC 1.1.1.94
2. Acyl carrier protein (acpP) + Glycerol 3-phosphate => Acyl carrier protein (acpP) + LPA(18:1(9Z)/0:0); enzyme: Glycerol-3-phosphate acyltransferase (plsB)
3. LPA(18:1(9Z)/0:0) + Stearoyl-CoA => Coenzyme A + DG(19:1(9Z)/18:1(9Z)/0:0); enzyme: 1-acyl-sn-glycerol-3-phosphate acyltransferase (plsC)
4. Cytidine triphosphate + Hydrogen Ion + DG(19:1(9Z)/18:1(9Z)/0:0) => CDP-DG(19:1(9Z)/18:1(9Z)) + Pyrophosphate; enzyme: Phosphatidate cytidylyltransferase (cdsA)
5. CDP-DG(19:1(9Z)/18:1(9Z)) + Glycerol 3-phosphate => Cytidine monophosphate + Hydrogen Ion + PGP(18:1(9Z)/18:1(9Z)); enzyme: CDP-diacylglycerol--glycerol-3-phosphate 3-phosphatidyltransferase (pgsA)
6. CDP-DG(19:1(9Z)/18:1(9Z)) + L-Serine => Cytidine monophosphate + Hydrogen Ion + PS(19:iso/18:1(9Z)); enzyme: CDP-diacylglycerol--serine O-phosphatidyltransferase (pssA)
7. Acyl carrier protein (acpP) + LPA(18:1(9Z)/0:0) => Acyl carrier protein (acpP) + DG(19:1(9Z)/18:1(9Z)/0:0); enzyme: 1-acyl-sn-glycerol-3-phosphate acyltransferase (plsC)
8. Octadecenoyl-CoA (N-C18:1CoA) + Glycerol 3-phosphate => Coenzyme A + LPA(18:1(9Z)/0:0); enzyme: Glycerol-3-phosphate acyltransferase (plsB)
9. Hydrogen Ion + PS(18:1(9Z)/16:0) => PE(18:1(9Z)/15:0) + Carbon dioxide; enzyme: Phosphatidylserine decarboxylase proenzyme (psd)
10. Water + PGP(16:1(9Z)/18:1(11Z)) => PG(17:0/17:0) + Phosphate; enzyme: phosphatidylglycerophosphatase (pgpB, pgpA)
11. PE(18:1(9Z)/15:0) + PG(17:0/17:0) => CL(15:0cyclo/18:1(9Z)/17:0cycw7c/17:0cycw7c) + Ethanolamine; enzyme: cardiolipin synthase c (clsC)

Linked pathways:
glycolysis and pyruvate dehydrogenase (SMP00807)

Proteins:
1-acyl-sn-glycerol-3-phosphate acyltransferase (plsC, P26647); Glycerol-3-phosphate dehydrogenase [NAD(P)+] (gpsA, P0A6S7); Phosphatidylglycerophosphatase A (pgpA, P18200); CDP-diacylglycerol--serine O-phosphatidyltransferase (pssA, P23830); Acyl carrier protein (acpP, P0A6A8); Glycerol-3-phosphate acyltransferase (plsB, P0A7A7); CDP-diacylglycerol--glycerol-3-phosphate 3-phosphatidyltransferase (pgsA, P0ABF8); cardiolipin synthase c (clsC, P75919); Phosphatidate cytidylyltransferase (cdsA, P0ABG1); Phosphatidylserine decarboxylase proenzyme (psd, P0A8K1); Phosphatidylglycerophosphatase B (pgpB, P0A924)

Metabolites:
CDP-DG(19:1(9Z)/18:1(9Z)); CL(15:0cyclo/18:1(9Z)/17:0cycw7c/17:0cycw7c); Carbon dioxide; Coenzyme A; Cytidine monophosphate; Cytidine triphosphate; DG(19:1(9Z)/18:1(9Z)/0:0); Dihydroxyacetone phosphate; Ethanolamine; Glycerol 3-phosphate; Hydrogen Ion; L-Serine; LPA(18:1(9Z)/0:0); NADP; NADPH; Octadecenoyl-CoA (N-C18:1CoA); PE(18:1(9Z)/15:0); PG(17:0/17:0); PGP(16:1(9Z)/18:1(11Z)); PGP(18:1(9Z)/18:1(9Z)); PS(18:1(9Z)/16:0); PS(19:iso/18:1(9Z)); Phosphate; Pyrophosphate; Stearoyl-CoA; Water

References:
PMID 26443744, PMID 8041620, PMID 9278503, PMID 16738553, PMID 10074094, PMID 6251087, PMID 6997313, PMID 1557036, PMID 2995358, PMID 2002065, PMID 9205837, PMID 3042771, PMID 7610040, PMID 3003065, PMID 8195097, PMID 9097040, PMID 2846511, PMID 8940025